# Mycolic acid biosynthesis - Chlamydia trachomatis D/SotonD6
KEGG pathway ctrt00074
Organism: Chlamydia trachomatis D/SotonD6 (Prokaryotes > Bacteria > Chlamydiota > Chlamydia)
Derived from the reference map by orthology, which does not show that the pathway is active here.
Class: Metabolism > Lipid metabolism

Mycolic acids are alpha-alkyl, beta-hydroxy long-chain fatty acids, which are essential components of the cell walls of mycobacteria and related bacteria such as Nocardia and Rhodococcus. The structures of mycolic acids are composed of a meromycolic chain and an alpha-branch. Functional groups and carbon chain lengths vary depending on the genus, species and strain levels of bacteria. Corynebacteria also synthesize mycolic acids, called corynomycolic acids, which are shorter and less modified than mycobacterial mycolic acids. In mycobacteria, the biosynthetic pathway starts with de novo synthesis and elongation of fatty acids by FAS I and FAS II, respectively. FAS II products undergo further elongation, desaturation and modification to produce meromycolic acids, while carboxylation of very-long-chain acyl-CoA further elongated by FAS I yields carboxyacyl-CoA (alpha-branch). Mycolic beta-ketoester formed by condensation of the activated meromycolic chain and the carboxylated acyl chain, upon reduction, leads to the mature mycolate, TMM (trehalose monomycolate). Mycolyltransferase (Ag85) then catalyzes the transfer of a mycolate from TMM to the cell wall arabinogalactan and to other TMMs to form mAGP and TDM (trehalose dimycolate), respectively.

Reactions
- Malonyl-CoA + Acyl-carrier protein => Malonyl-[acyl-carrier protein]. Malonyl-CoA + Acyl-carrier protein <=> CoA + Malonyl-[acyl-carrier protein] (R01626, EC 2.3.1.39). Catalysed by [acyl-carrier-protein] S-malonyltransferase: SOTOND6_00247.
- Apo-[acyl-carrier protein] => Acyl-carrier protein. CoA + Apo-[acyl-carrier protein] <=> Adenosine 3',5'-bisphosphate + Acyl-carrier protein (R01625, EC 2.7.8.7). Catalysed by holo-[acyl-carrier protein] synthase: SOTOND6_00102.

Other genes on the map
- SOTOND6_00245: acyl carrier protein [K02078]
